One subsystem of miBC2022_Pumilibacter_muris_CLA_AA_M08-draft (thh32/MiMiC2), a genome-scale metabolic model of an organism or community that the file does not name: 32 reactions and 3 genes.

1. Butyryl-[acyl-carrier protein]:malonyl-CoA C-acyltransferase(decarboxylating, oxoacyl- and enoyl-reducing), EC 1.3.1.9
   H+ + NADH + But-2-enoyl-[acyl-carrier protein] => NAD + Butyryl-ACP  (cytosol)
   Genes: NODE_3_length_264418_cov_367.729160_243712_244857

2. butyryl-[acyl-carrier protein]:malonyl-[acyl-carrier-protein] C-acyltransferase (decarboxylating), EC 2.3.1.179, 2.3.1.41
   H+ + Butyryl-ACP + Malonyl-acyl-carrierprotein- => CO2 + ACP + 3-Oxohexanoyl-[acp]  (cytosol)
   Genes: NODE_2_length_407529_cov_358.911617_330738_329512 or NODE_2_length_407529_cov_358.911617_333681_332743

3. Tetradecanoyl-[acyl-carrier protein]:malonyl-CoA C-acyltransferase(decarboxylating, oxoacyl- and enoyl-reducing), EC 1.3.1.9
   H+ + NADH + (2E)-Tetradecenoyl-[acp] => NAD + Myristoyl-ACP  (cytosol)
   Genes: NODE_3_length_264418_cov_367.729160_243712_244857

4. Tetradecanoyl-[acyl-carrier protein]:malonyl-[acyl-carrier-protein] C-acyltransferase (decarboxylating), EC 2.3.1.179, 2.3.1.41
   H+ + Myristoyl-ACP + Malonyl-acyl-carrierprotein- => CO2 + ACP + 3-oxohexadecanoyl-acp  (cytosol)
   Genes: NODE_2_length_407529_cov_358.911617_330738_329512 or NODE_2_length_407529_cov_358.911617_333681_332743

5. Dodecanoyl-[acyl-carrier protein]:malonyl-CoA C-acyltransferase(decarboxylating, oxoacyl- and enoyl-reducing), EC 1.3.1.9
   H+ + NADH + (2E)-Dodecenoyl-[acp] => NAD + Dodecanoyl-ACP  (cytosol)
   Genes: NODE_3_length_264418_cov_367.729160_243712_244857

6. dodecanoyl-[acyl-carrier-protein]:malonyl-[acyl-carrier-protein] C-acyltransferase (decarboxylating), EC 2.3.1.179, 2.3.1.41
   H+ + Dodecanoyl-ACP + Malonyl-acyl-carrierprotein- => CO2 + ACP + 3-oxotetradecanoyl-acp  (cytosol)
   Genes: NODE_2_length_407529_cov_358.911617_330738_329512 or NODE_2_length_407529_cov_358.911617_333681_332743

7. Octanoyl-[acyl-carrier protein]:malonyl-CoA C-acyltransferase(decarboxylating, oxoacyl- and enoyl-reducing), EC 1.3.1.9
   H+ + NADH + (2E)-Octenoyl-[acp] => NAD + Octanoyl-ACP  (cytosol)
   Genes: NODE_3_length_264418_cov_367.729160_243712_244857

8. Octanoyl-[acyl-carrier protein]:malonyl-[acyl-carrier-protein] C-acyltransferase (decarboxylating), EC 2.3.1.179, 2.3.1.41
   H+ + Octanoyl-ACP + Malonyl-acyl-carrierprotein- => CO2 + 3-oxodecanoyl-acp + ACP  (cytosol)
   Genes: NODE_2_length_407529_cov_358.911617_330738_329512 or NODE_2_length_407529_cov_358.911617_333681_332743

9. Hexanoyl-[acyl-carrier protein]:malonyl-CoA C-acyltransferase(decarboxylating, oxoacyl- and enoyl-reducing), EC 1.3.1.9
   H+ + NADH + (2E)-Hexenoyl-[acp] => NAD + Hexanoyl-ACP  (cytosol)
   Genes: NODE_3_length_264418_cov_367.729160_243712_244857

10. hexanoyl-[acyl-carrier protein]:malonyl-[acyl-carrier-protein] C-acyltransferase (decarboxylating), EC 2.3.1.179, 2.3.1.41
   H+ + Hexanoyl-ACP + Malonyl-acyl-carrierprotein- => CO2 + ACP + 3-oxooctanoyl-acp  (cytosol)
   Genes: NODE_2_length_407529_cov_358.911617_330738_329512 or NODE_2_length_407529_cov_358.911617_333681_332743

11. Decanoyl-[acyl-carrier protein]:malonyl-CoA C-acyltransferase(decarboxylating, oxoacyl- and enoyl-reducing), EC 1.3.1.9
   H+ + NADH + (2E)-Decenoyl-[acp] => NAD + Decanoyl-ACP  (cytosol)
   Genes: NODE_3_length_264418_cov_367.729160_243712_244857

12. Decanoyl-[acyl-carrier protein]:malonyl-[acyl-carrier-protein] C-acyltransferase (decarboxylating), EC 2.3.1.179, 2.3.1.41
   H+ + Decanoyl-ACP + Malonyl-acyl-carrierprotein- => CO2 + ACP + 3-oxododecanoyl-acp  (cytosol)
   Genes: NODE_2_length_407529_cov_358.911617_330738_329512 or NODE_2_length_407529_cov_358.911617_333681_332743

13. Hexadecanoyl-[acyl-carrier protein]:malonyl-CoA C-acyltransferase(decarboxylating, oxoacyl- and enoyl-reducing), EC 1.3.1.9
   H+ + NADH + (2E)-Hexadecenoyl-[acp] => NAD + hexadecanoyl-acp  (cytosol)
   Genes: NODE_3_length_264418_cov_367.729160_243712_244857

14. acyl-[acyl-carrier-protein]:NAD+ oxidoreductase, EC 1.3.1.9
   H+ + NADH + trans-2,3-Dehydroacyl-[acyl-carrier protein] => NAD + Acyl-[acyl-carrier protein]  (cytosol)
   Genes: NODE_3_length_264418_cov_367.729160_243712_244857

15. rxn07579, EC 1.3.1.9
   H+ + NADH + (2E)-Octadecenoyl-[acp] => NAD + Stearoyl-[acyl-carrier protein]  (cytosol)
   Genes: NODE_3_length_264418_cov_367.729160_243712_244857

16. 3-oxoacyl-[acyl-carrier-protein] synthase (n-C12:1), EC 2.3.1.179, 2.3.1.41
   H+ + Malonyl-acyl-carrierprotein- + cis-dec-3-enoyl-[acyl-carrier protein] => CO2 + ACP + 3-oxo-cis-dodec-5-enoyl-[acyl-carrier protein]  (cytosol)
   Genes: NODE_2_length_407529_cov_358.911617_330738_329512

17. enoyl-[acyl-carrier-protein] reductase (NADH) (n-C12:1), EC 1.3.1.9
   H+ + NADH + trans-3-cis-5-dodecenoyl-[acyl-carrier protein] <=> NAD + cis-dodec-5-enoyl-[acyl-carrier protein]  (cytosol)
   Genes: NODE_3_length_264418_cov_367.729160_243712_244857

18. 3-oxoacyl-[acyl-carrier-protein] synthase (n-C14:1), EC 2.3.1.179, 2.3.1.41
   H+ + Malonyl-acyl-carrierprotein- + cis-dodec-5-enoyl-[acyl-carrier protein] => CO2 + ACP + 3-oxo-cis-myristol-7-eoyl-[acyl-carrier protein]  (cytosol)
   Genes: NODE_2_length_407529_cov_358.911617_330738_329512

19. enoyl-[acyl-carrier-protein] reductase (NADH) (n-C14:1), EC 1.3.1.9
   H+ + NADH + trans-3-cis-7-myristoleoyl-[acyl-carrier protein] <=> NAD + Tetradecenoyl-ACP  (cytosol)
   Genes: NODE_3_length_264418_cov_367.729160_243712_244857

20. 3-oxoacyl-[acyl-carrier-protein] synthase (n-C16:1), EC 2.3.1.179, 2.3.1.41
   H+ + Malonyl-acyl-carrierprotein- + Tetradecenoyl-ACP => CO2 + ACP + 3-oxo-cis-palm-9-eoyl-[acyl-carrier protein]  (cytosol)
   Genes: NODE_2_length_407529_cov_358.911617_330738_329512

21. trans hexadecenoyl-[acp] reductase, EC 1.3.1.9
   H+ + NADH + (2E)-Hexadecenoyl-[acp] => NAD + Palmitoyl-ACP  (cytosol)
   Genes: NODE_3_length_264418_cov_367.729160_243712_244857

22. 3-oxoacyl-[acyl-carrier-protein] synthase (n-C18:0), EC 2.3.1.179, 2.3.1.41
   H+ + Malonyl-acyl-carrierprotein- + Palmitoyl-ACP => CO2 + ACP + 3-Oxooctadecanoyl-[acyl-carrier protein]  (cytosol)
   Genes: NODE_2_length_407529_cov_358.911617_330738_329512

23. enoyl-[acyl-carrier-protein] reductase (NADH) (n-C16:1), EC 1.3.1.9
   H+ + NADH + trans-3-cis-9-palmitoleoyl-[acyl-carrier protein] <=> NAD + Hexadecenoyl-ACP  (cytosol)
   Genes: NODE_3_length_264418_cov_367.729160_243712_244857

24. 3-oxoacyl-[acyl-carrier-protein] synthase (n-C18:1), EC 2.3.1.179, 2.3.1.41
   H+ + Malonyl-acyl-carrierprotein- + Hexadecenoyl-ACP => CO2 + ACP + 3-oxo-cis-vacc-11-enoyl-[acyl-carrier protein]  (cytosol)
   Genes: NODE_2_length_407529_cov_358.911617_330738_329512

25. enoyl-[acyl-carrier-protein] reductase (NADH) (n-C18:1), EC 1.3.1.9
   H+ + NADH + trans-3-cis-11-vacceoyl-[acyl-carrier protein] <=> NAD + Octadecenoyl-ACP  (cytosol)
   Genes: NODE_3_length_264418_cov_367.729160_243712_244857

26. b-ketoacyl synthetase (Iso-C14:0), EC 2.3.1.179, 2.3.1.41
   12 H+ + 8 NADPH + 4 Malonyl-acyl-carrierprotein- + Iso-C6:0 ACP => 4 CO2 + 4 H2O + 8 NADP + 4 ACP + Iso-C14:0 ACP  (cytosol)
   Genes: NODE_2_length_407529_cov_358.911617_330738_329512

27. b-ketoacyl synthetase (Iso-C15:0), EC 2.3.1.179, 2.3.1.41
   12 H+ + 8 NADPH + 4 Malonyl-acyl-carrierprotein- + Iso-C7:0 ACP => 4 CO2 + 4 H2O + 8 NADP + 4 ACP + iso-C15:0 ACP  (cytosol)
   Genes: NODE_2_length_407529_cov_358.911617_330738_329512

28. b-ketoacyl synthetase (C15:0), EC 2.3.1.179, 2.3.1.41
   15 H+ + 10 NADPH + 5 Malonyl-acyl-carrierprotein- + Fatty Acid (n-C5:0 ACP) => 5 CO2 + 5 H2O + 10 NADP + 5 ACP + pentadecanoyl-ACP (n-C15:0ACP)  (cytosol)
   Genes: NODE_2_length_407529_cov_358.911617_330738_329512

29. b-ketoacyl synthetase (Iso-C16:0), EC 2.3.1.179, 2.3.1.41
   15 H+ + 10 NADPH + 5 Malonyl-acyl-carrierprotein- + Iso-C6:0 ACP => 5 CO2 + 5 H2O + 10 NADP + 5 ACP + Iso-C16:0 ACP  (cytosol)
   Genes: NODE_2_length_407529_cov_358.911617_330738_329512

30. b-ketoacyl synthetase (C17:0), EC 2.3.1.179, 2.3.1.41
   18 H+ + 12 NADPH + 6 Malonyl-acyl-carrierprotein- + Fatty Acid (n-C5:0 ACP) => 6 CO2 + 6 H2O + 12 NADP + 6 ACP + heptadecanoyl-ACP (n-C17:0ACP)  (cytosol)
   Genes: NODE_2_length_407529_cov_358.911617_330738_329512

31. MALONYL-ACPDECARBOX-RXN, EC 2.3.1.179, 2.3.1.41
   H+ + Malonyl-acyl-carrierprotein- => CO2 + Acetyl-ACP  (cytosol)
   Genes: NODE_2_length_407529_cov_358.911617_330738_329512

32. Acyl-[acyl-carrier-protein]:malonyl-[acyl-carrier-protein] C-acyltransferase (decarboxylating), EC 2.3.1.179, 2.3.1.41
   H+ + Malonyl-acyl-carrierprotein- + Acetyl-ACP => CO2 + ACP + Acetoacetyl-ACP  (cytosol)
   Genes: NODE_2_length_407529_cov_358.911617_330738_329512 or NODE_2_length_407529_cov_358.911617_333681_332743

Genes: NODE_3_length_264418_cov_367.729160_243712_244857, NODE_2_length_407529_cov_358.911617_330738_329512, NODE_2_length_407529_cov_358.911617_333681_332743

Subsystem: 8-amino-7-oxononanoate biosynthesis I